Desulfovibrio sp. 3_1_syn3 (cgj-tang/MAMBO_MCMC_run): Amino Acid Metabolism
Organism: Desulfovibrio sp.
3 reactions and 7 genes.
The model file names no subsystems; reactions are grouped by the subsystem or pathway that their identifiers have in BiGG, VMH, KEGG or MetaCyc, so a group may be only a fragment of its pathway.

1. 2-Acetolactate pyruvate-lyase (carboxylating), EC 2.2.1.6
   (S)-2-Acetolactate + Thiamine diphosphate ⇌ Hydroxy ethyl Thiamin diphosphate + pyruvate  (cytosol)
   Genes: (457398.5.peg.2513 or 457398.5.peg.740) and 457398.5.peg.2514

2. Pyridoxine biosynthesis glutamine amidotransferase, EC 2.4.2.-
   Glyceraldehyde 3-phosphate + L-glutamine + D-ribulose 5-phosphate(2-) → L-glutamate(1-) + 3 H2O + H+ + phosphate + Pyridoxal 5'-phosphate  (cytosol)
   Genes: 0000000.0.peg.2507 and 0000000.0.peg.2508

3. ornithine transacetylase, EC 2.3.1.35
   N(2)-acetyl-L-ornithine + L-glutamate(1-) ⇌ N-acetyl-L-glutamate(2-) + Ornithine  (cytosol)
   Genes: 457398.5.peg.1114 or 457398.5.peg.1452

Genes: 457398.5.peg.2513, 457398.5.peg.740, 457398.5.peg.2514, 457398.5.peg.1114, 457398.5.peg.1452, 0000000.0.peg.2507, 0000000.0.peg.2508